A KEGG organism pathway
Organism: Enterobacter sp. LU1 (Prokaryotes > Bacteria > Enterobacteria > Enterobacter)
Genes are placed on KEGG's reference pathway by orthology. The organism may not use every step.
Only part of this genome's gene assignments is listed here.

Reactions
- UDP-glucose <=> UDP-glucuronate. UDP-glucose + H2O + 2 NAD+ <=> UDP-glucuronate + 2 NADH + 2 H+ (R00286, EC 1.1.1.22). Catalysed by UDPglucose 6-dehydrogenase: ugd (FZF21_18495).
- D-Xylulose <=> D-Xylulose 5-phosphate. ATP + D-Xylulose <=> ADP + D-Xylulose 5-phosphate (R01639, EC 2.7.1.17). Catalysed by xylulokinase: xylB (FZF21_11135), xylB (FZF21_18200).
- D-Glucose 1-phosphate => UDP-glucose. UTP + D-Glucose 1-phosphate <=> Diphosphate + UDP-glucose (R00289, EC 2.7.7.9). Catalysed by UTP--glucose-1-phosphate uridylyltransferase: galF (FZF21_18420), galU (FZF21_20145).
- D-Glucuronate <=> D-Fructuronate (R01482, EC 5.3.1.12). Catalysed by glucuronate isomerase: uxaC (FZF21_13295), uxaC (FZF21_22335).
- D-Galacturonate <=> D-Tagaturonate (R01983, EC 5.3.1.12). Catalysed by glucuronate isomerase: uxaC.
- 3-Dehydro-L-gulonate 6-phosphate => L-Xylulose 5-phosphate. 3-Dehydro-L-gulonate 6-phosphate + H+ <=> L-Xylulose 5-phosphate + CO2 (R07125, EC 4.1.1.85). Catalysed by 3-dehydro-L-gulonate-6-phosphate decarboxylase: ulaD (FZF21_07800), ulaD (FZF21_11055).
- L-Xylulose <=> L-Xylulose 1-phosphate. ATP + L-Xylulose <=> ADP + L-Xylulose 1-phosphate (R01902, EC 2.7.1.5). Catalysed by rhamnulokinase: rhaB (FZF21_10590).
- L-Xylulose 1-phosphate <=> Glycerone phosphate + Glycolaldehyde (R01785, EC 4.1.2.19). Catalysed by rhamnulose-1-phosphate aldolase: rhaD (FZF21_10580).
- 2-Dehydro-3-deoxy-D-gluconate <=> (4S)-4,6-Dihydroxy-2,5-dioxohexanoate. 2-Dehydro-3-deoxy-D-gluconate + NAD+ <=> (4S)-4,6-Dihydroxy-2,5-dioxohexanoate + NADH + H+ (R01542, EC 1.1.1.127). Catalysed by 2-dehydro-3-deoxy-D-gluconate 5-dehydrogenase: kduD (FZF21_00995), kduD (FZF21_14550).
- D-Arabinose <=> D-Ribulose (R01577, EC 5.3.1.3). Catalysed by L-fucose/D-arabinose isomerase: fucI (FZF21_05195).
- D-Ribulose <=> D-Ribulose 5-phosphate. ATP + D-Ribulose <=> ADP + D-Ribulose 5-phosphate (R01526, EC 2.7.1.16). Catalysed by L-ribulokinase: araB (FZF21_06500).
- D-Ribulose => D-Ribulose 1-phosphate. ATP + D-Ribulose <=> ADP + D-Ribulose 1-phosphate (R12695, EC 2.7.1.51). Catalysed by L-fuculokinase: fucK (FZF21_05190).
- L-Arabinose <=> L-Ribulose (R01761, EC 5.3.1.4). Catalysed by L-arabinose isomerase: araA (FZF21_06505).
- L-Ribulose <=> L-Ribulose 5-phosphate. ATP + L-Ribulose <=> ADP + L-Ribulose 5-phosphate (R02439, EC 2.7.1.16). Catalysed by L-ribulokinase: araB.

The pathway described above: Pentose and glucuronate interconversions - Enterobacter sp. LU1
KEGG pathway entl00040
Class: Metabolism > Carbohydrate metabolism
